# Valine, leucine and isoleucine degradation - Enterobacter cloacae subsp. dissolvens SDM
KEGG pathway enl00280
Organism: Enterobacter cloacae subsp. dissolvens SDM (Prokaryotes > Bacteria > Enterobacteria > Enterobacter)
Derived from the reference map by orthology, which does not show that the pathway is active here.
Only part of this genome's gene assignments is listed here.
Class: Metabolism > Amino acid metabolism

Reactions:
- L-Leucine <=> 4-Methyl-2-oxopentanoate. L-Leucine + 2-Oxoglutarate <=> 4-Methyl-2-oxopentanoate + L-Glutamate (R01090, EC 2.6.1.42). Catalysed by branched-chain amino acid aminotransferase: A3UG_22280.
- Enzyme N6-(dihydrolipoyl)lysine => Enzyme N6-(lipoyl)lysine. Enzyme N6-(dihydrolipoyl)lysine + NAD+ <=> Enzyme N6-(lipoyl)lysine + NADH + H+ (R07618, EC 1.8.1.4). Catalysed by dihydrolipoyl dehydrogenase: A3UG_03805.
- 2-Methylbut-2-enoyl-CoA => (2S,3S)-3-Hydroxy-2-methylbutanoyl-CoA. (2S,3S)-3-Hydroxy-2-methylbutanoyl-CoA <=> 2-Methylbut-2-enoyl-CoA + H2O (R04204, EC 4.2.1.17). Catalysed by enoyl-CoA hydratase: A3UG_10365; 3-hydroxyacyl-CoA dehydrogenase / enoyl-CoA hydratase / 3-hydroxybutyryl-CoA epimerase: fadJ (A3UG_16295); 3-hydroxyacyl-CoA dehydrogenase / enoyl-CoA hydratase / 3-hydroxybutyryl-CoA epimerase / enoyl-CoA isomerase: fadB (A3UG_21950).
- (2S,3S)-3-Hydroxy-2-methylbutanoyl-CoA <=> 2-Methylacetoacetyl-CoA. (2S,3S)-3-Hydroxy-2-methylbutanoyl-CoA + NAD+ <=> 2-Methylacetoacetyl-CoA + NADH + H+ (R04203, EC 1.1.1.35). Catalysed by 3-hydroxyacyl-CoA dehydrogenase / enoyl-CoA hydratase / 3-hydroxybutyryl-CoA epimerase: fadJ; 3-hydroxyacyl-CoA dehydrogenase / enoyl-CoA hydratase / 3-hydroxybutyryl-CoA epimerase / enoyl-CoA isomerase: fadB.
- 2-Methylacetoacetyl-CoA => Propanoyl-CoA + Acetyl-CoA. Propanoyl-CoA + Acetyl-CoA <=> CoA + 2-Methylacetoacetyl-CoA (R00927, EC 2.3.1.16). Catalysed by acetyl-CoA acyltransferase: fadI (A3UG_16300), fadA (A3UG_21955).
- Acetyl-CoA <=> Acetoacetyl-CoA. 2 Acetyl-CoA <=> CoA + Acetoacetyl-CoA (R00238, EC 2.3.1.16, 2.3.1.9). Catalysed by acetyl-CoA C-acetyltransferase: A3UG_09235, A3UG_18455; acetyl-CoA acyltransferase: fadI, fadA.
- 2-Methylprop-2-enoyl-CoA => (S)-3-Hydroxyisobutyryl-CoA. 2-Methylprop-2-enoyl-CoA + H2O <=> (S)-3-Hydroxyisobutyryl-CoA (R04224, EC 4.2.1.17). Catalysed by enoyl-CoA hydratase: A3UG_10365; 3-hydroxyacyl-CoA dehydrogenase / enoyl-CoA hydratase / 3-hydroxybutyryl-CoA epimerase: fadJ; 3-hydroxyacyl-CoA dehydrogenase / enoyl-CoA hydratase / 3-hydroxybutyryl-CoA epimerase / enoyl-CoA isomerase: fadB.
- (S)-Methylmalonate semialdehyde => Methylmalonate. (S)-Methylmalonate semialdehyde + NAD+ + H2O <=> Methylmalonate + NADH + H+ (R03869, EC 1.2.1.3). Catalysed by aldehyde dehydrogenase (NAD+): A3UG_02880.
- 3-Methylcrotonyl-CoA <=> 3-Hydroxyisovaleryl-CoA. 3-Hydroxyisovaleryl-CoA <=> 3-Methylcrotonyl-CoA + H2O (R04137, EC 4.2.1.17). Catalysed by enoyl-CoA hydratase: A3UG_10365; 3-hydroxyacyl-CoA dehydrogenase / enoyl-CoA hydratase / 3-hydroxybutyryl-CoA epimerase: fadJ; 3-hydroxyacyl-CoA dehydrogenase / enoyl-CoA hydratase / 3-hydroxybutyryl-CoA epimerase / enoyl-CoA isomerase: fadB.
- Acetoacetate <=> Acetoacetyl-CoA. Succinyl-CoA + Acetoacetate <=> Succinate + Acetoacetyl-CoA (R00410, EC 2.8.3.5). Catalysed by 3-oxoacid CoA-transferase subunit A: A3UG_09245; 3-oxoacid CoA-transferase subunit B: A3UG_09240.
- L-Valine <=> 3-Methyl-2-oxobutanoic acid. L-Valine + 2-Oxoglutarate <=> 3-Methyl-2-oxobutanoic acid + L-Glutamate (R01214, EC 2.6.1.42). Catalysed by branched-chain amino acid aminotransferase: A3UG_22280.
- 2-Methyl-3-oxopropanoate => Propanoyl-CoA. 2-Methyl-3-oxopropanoate + CoA + NAD+ <=> Propanoyl-CoA + CO2 + NADH + H+ (R00922, EC 1.2.1.27). Catalysed by malonate-semialdehyde dehydrogenase (acetylating) / methylmalonate-semialdehyde dehydrogenase: A3UG_16795.
- L-Isoleucine <=> (S)-3-Methyl-2-oxopentanoic acid. L-Isoleucine + 2-Oxoglutarate <=> (S)-3-Methyl-2-oxopentanoic acid + L-Glutamate (R02199, EC 2.6.1.42). Catalysed by branched-chain amino acid aminotransferase: A3UG_22280.
